BbovisT2Bo (maureencarey/paradigm): Glycolysis / Gluconeogenesis
Organism: an organism or community that the file does not name
22 reactions and 18 genes.
The model file names no subsystems; reactions are grouped by the subsystem or pathway that their identifiers have in BiGG, VMH, KEGG or MetaCyc, so a group may be only a fragment of its pathway.

1. Glucokinase/hexokinase (glc-A), EC 2.7.1.2, 2.7.1.1
   Alpha-D-glucose + ATP -> ADP + Alpha-D-glucose 6 phosphate + H+  (cytosol)
   Genes: BBOV_I000860-t26_1-p1

2. Glucose-6-phosphate isomerase, EC 5.1.3.15, 5.3.1.9
   Alpha-D-glucose 6 phosphate -> Beta D glucose 6 phosphate  (cytosol)
   Genes: BBOV_II000240-t26_1-p1

3. Glucose 6 phosphate isomerase, EC 5.3.1.9
   Beta D glucose 6 phosphate -> D-Fructose 6-phosphate  (cytosol)
   Genes: BBOV_II000240-t26_1-p1

4. Phosphofructokinase, EC 2.7.1.11
   ATP + D-Fructose 6-phosphate -> ADP + D-Fructose 1,6-bisphosphate + H+  (cytosol)
   Genes: BBOV_II006170-t26_1-p1

5. Fructose-bisphosphate aldolase, EC 4.1.2.13
   D-Fructose 1,6-bisphosphate -> Dihydroxyacetone phosphate + Glyceraldehyde 3-phosphate  (cytosol)
   Genes: BBOV_IV000790-t26_1-p1

6. Triose-phosphate isomerase, EC 5.3.1.1
   Dihydroxyacetone phosphate -> Glyceraldehyde 3-phosphate  (cytosol)
   Genes: BBOV_II001220-t26_1-p1 or BBOV_IV008070-t26_1-p1

7. Glyceraldehyde-3-phosphate dehydrogenase, EC 1.2.1.12, 1.2.1.59
   Glyceraldehyde 3-phosphate + NAD+ + Phosphate -> 3-Phospho-D-glyceroyl phosphate + H+ + NADH  (cytosol)
   Genes: BBOV_II002540-t26_1-p1

8. Acylphosphatase, EC 3.6.1.7
   3-Phospho-D-glyceroyl phosphate + H2O -> 3-Phospho-D-glycerate + H+ + Phosphate  (cytosol)
   Genes: BBOV_IV011650-t26_1-p1

9. Phosphoglycerate kinase, EC 2.7.2.3
   3-Phospho-D-glycerate + ATP -> 3-Phospho-D-glyceroyl phosphate + ADP  (cytosol)
   Genes: BBOV_IV008070-t26_1-p1

10. Phosphofructokinase (ppi-dependent, EC 2.7.1.90
   D-Fructose 6-phosphate + Diphosphate -> D-Fructose 1,6-bisphosphate + H+ + Phosphate  (cytosol)
   Genes: BBOV_II006170-t26_1-p1

11. Glucose-6-phosphate isomerase (g6p-B), EC 5.3.1.9
   Beta D glucose 6 phosphate -> Beta-D-Fructose 6-phosphate  (cytosol)
   Genes: BBOV_II000240-t26_1-p1

12. Glucose-6-phosphate isomerase (g6p-A), EC 5.3.1.9
   Alpha-D-glucose 6 phosphate -> Beta-D-Fructose 6-phosphate  (cytosol)
   Genes: BBOV_II000240-t26_1-p1

13. Enolase, EC 4.2.1.11
   D-Glycerate 2-phosphate -> H2O + Phosphoenolpyruvate  (cytosol)
   Genes: BBOV_III007950-t26_1-p1

14. Pyruvate kinase, EC 2.7.1.40
   ADP + H+ + Phosphoenolpyruvate -> ATP + Pyruvate  (cytosol)
   Genes: BBOV_III007000-t26_1-p1 or BBOV_III010130-t26_1-p1

15. Pyruvate dehydrogenase, EC 1.2.4.1, 1.8.1.4, 1.2.1.51, 2.3.1.12
   CoA + NAD+ + Pyruvate -> Acetyl-CoA + CO2 + NADH  (cytosol)
   Genes: (BBOV_II001300-t26_1-p1 and BBOV_III008200-t26_1-p1 and BBOV_IV007190-t26_1-p1 and BBOV_IV008190-t26_1-p1) or (BBOV_II001300-t26_1-p1 and BBOV_IV007190-t26_1-p1 and BBOV_IV008190-t26_1-p1) or (BBOV_II001300-t26_1-p1 and BBOV_IV007190-t26_1-p1) or (BBOV_II001300-t26_1-p1 and BBOV_IV008190-t26_1-p1) or BBOV_II001300-t26_1-p1 or BBOV_III008200-t26_1-p1 or BBOV_IV007190-t26_1-p1

16. Hexokinase (D-glucose:ATP), EC 2.7.1.2, 2.7.1.1
   ATP + D-Glucose -> ADP + D-Glucose 6-phosphate + H+  (cytosol)
   Genes: BBOV_I000860-t26_1-p1

17. Glucose-6-phosphate isomerase, EC 5.3.1.9
   D-Glucose 6-phosphate -> D-Fructose 6-phosphate  (cytosol)
   Genes: BBOV_II000240-t26_1-p1

18. Phosphoglycerate mutase, EC 5.4.2.11, 5.4.2.12, 5.4.2.1
   D-Glycerate 2-phosphate -> 3-Phospho-D-glycerate  (cytosol)
   Genes: BBOV_III007860-t26_1-p1

19. L-lactate dehydrogenase, EC 1.1.1.27
   L-Lactate + NAD+ -> H+ + NADH + Pyruvate  (cytosol)
   Genes: BBOV_IV011270-t26_1-p1

20. Glucokinase, EC 2.7.1.2
   ATP + D-Glucose -> ADP + Beta D glucose 6 phosphate + H+  (cytosol)
   Genes: BBOV_I000860-t26_1-p1

21. Phosphoenolpyruvate carboxykinase (GTP), EC 4.1.1.32
   GTP + Oxaloacetate -> CO2 + GDP + Phosphoenolpyruvate  (cytosol)
   Genes: BBOV_I003550-t26_1-p1

22. Glycine-cleavage complex, EC 1.8.1.4
   Dihydrolipolprotein + NAD+ -> H+ + Lipoylprotein + NADH  (cytosol)
   Genes: BBOV_IV007190-t26_1-p1